Sulfur metabolism - Sulfitobacter sp. LC.270.F.C4
KEGG pathway slcz00920
Organism: Sulfitobacter sp. LC.270.F.C4 (Prokaryotes > Bacteria > Alphaproteobacteria > Sulfitobacter)
Projected from a reference pathway through KEGG orthologs, so not all of it need apply to this organism.
Only part of this genome's gene assignments is listed here.
Class: Metabolism > Energy metabolism

[Reactions]
  Sulfite => Sulfate. Sulfite + Quinone + H2O <=> Sulfate + Hydroquinone (R11487, EC 1.8.5.6). Catalysed by sulfite dehydrogenase (quinone) subunit SoeB: R1T45_04620.
